# De Novo Triacylglycerol Biosynthesis TG(20:0/15:0/21:0) (SMP0104609, PW105650)

Organism: Rattus norvegicus
Category: Metabolite Pathway / Metabolic

## Description
A triglyceride (TG, triacylglycerol, TAG, or triacylglyceride) is an ester derived from glycerol and three fatty acids. Triglycerides are the main constituents of body fat in humans and other animals, as well as vegetable fat. They are also present in the blood to enable the bidirectional transference of adipose fat and blood glucose from the liver, and are a major component of human skin oils (Wikipedia). De novo biosynthesis of triglycerides is also known as the phosphatidic acid pathway, and it is mainly associated with the liver and adipose tissue. All membrane-localized enzymes are coloured dark green in the image. First, dihydroxyacetone phosphate (or glycerone phosphate) from glycolysis is used by the cytosolic enzyme glycerol-3-phosphate dehydrogenase [NAD(+)] to synthesize sn-glycerol 3-phosphate. Second, the mitochondrial outer membrane enzyme glycerol-3-phosphate acyltransferase esterifies an acyl-group to the sn-1 position of sn-glycerol 3-phosphate to form 1-acyl-sn-glycerol 3-phosphate (lysophosphatidic acid or LPA). The next three steps are localized to the endoplasmic reticulum membrane. The enzyme 1-acyl-sn-glycerol-3-phosphate acyltransferase converts LPA into phosphatidic acid (1,2-diacyl-sn-glycerol 3-phosphate) by esterifying an acyl-group to the sn-2 position of the glycerol backbone. Next, magnesium-dependent phosphatidate phosphatase catalyzes the conversion of phosphatidic acid into diacylglycerol. Last, the enzyme diacylglycerol O-acyltransferase synthesizes triacylglycerol from diacylglycerol and a fatty acyl-CoA.

## Reactions and transport
1. NADH + Dihydroxyacetone phosphate + Hydrogen Ion => NAD + Glycerol 3-phosphate; enzyme: Glycerol-3-phosphate dehydrogenase [NAD(+)], cytoplasmic (Gpd1l)
2. Eicosanoyl-CoA + Glycerol 3-phosphate => Coenzyme A + LPA(20:0/0:0); enzyme: Glycerol-3-phosphate acyltransferase 2, mitochondrial (Gpat2)
3. Transport: LPA(20:0/0:0) [Mitochondrial Outer Membrane] => LPA(20:0/0:0) [Endoplasmic Reticulum Membrane]
4. LPA(20:0/0:0) + Pentadecanoyl-CoA => Coenzyme A + PA(20:0/15:0); enzyme: 1-acylglycerol-3-phosphate O-acyltransferase 1
5. Water + PA(20:0/15:0) => DG(20:0/15:0/0:0) + Phosphate; enzyme: Lipin 2
6. Heneicosanoyl-CoA + DG(20:0/15:0/0:0) => Coenzyme A + TG(20:0/15:0/21:0); enzyme: Diacylglycerol O-acyltransferase (Dgat1)

## Linked pathways
Glycolysis via Dihydroxyacetone phosphate

## Proteins
Glycerol-3-phosphate dehydrogenase [NAD(+)] (Gpd1l, D3ZAP9); Glycerol-3-phosphate acyltransferase 2, mitochondrial (Gpat2, D3ZI76); 1-acylglycerol-3-phosphate O-acyltransferase 1; Lipin 2; Diacylglycerol O-acyltransferase 1 (Dgat1, Q9ERM3)

## Metabolites
Coenzyme A; DG(20:0/15:0/0:0); Dihydroxyacetone phosphate; Eicosanoyl-CoA; Glycerol 3-phosphate; Heneicosanoyl-CoA; Hydrogen Ion; LPA(20:0/0:0); NAD; NADH; PA(20:0/15:0); Pentadecanoyl-CoA; Phosphate; TG(20:0/15:0/21:0); Water

## References
PMID 15057822, PMID 22673903